Path2Models BMID000000142325: Lipoic acid metabolism
Organism: Listeria monocytogenes serotype 4a (strain M7)
2 reactions and 2 genes.
The model assigns no subsystems; reactions are grouped by the KEGG pathway of their KEGG reaction, so a group may be only a fragment of its pathway. Arrows are two-way because the pipeline did not curate directions.

1. R07771 (MNXR60509_i), EC 2.7.7.63
   AMP + a [lipoyl-carrier protein] N6-lipoyl-L-lysine ⇌ lipoyl-AMP(1-) + apoprotein  (intracellular)
   Genes: LMM7_0795 or LMM7_0967
   KEGG R07771

2. ATP:lipoate adenylyltransferase (MNXR8719_i), EC 2.7.7.63
   H(+) + lipoate + ATP ⇌ diphosphate(3-) + lipoyl-AMP(1-)  (intracellular)
   Genes: LMM7_0795 or LMM7_0967
   KEGG R07770

Genes: LMM7_0795, LMM7_0967